A KEGG organism pathway
Organism: Cupriavidus sp. Agwp_2 (Prokaryotes > Bacteria > Betaproteobacteria > Cupriavidus)
Projected from a reference pathway through KEGG orthologs, so not all of it need apply to this organism.

Reaction sequence 1:
1. Pyruvate => (S)-2-Acetolactate. (S)-2-Acetolactate + CO2 <=> 2 Pyruvate (R00226, EC 2.2.1.6). Catalysed by acetolactate synthase I/II/III large subunit: LPA45_04685, LPA45_10190, LPA45_23685, LPA45_24255; acetolactate synthase I/III small subunit: ilvN (LPA45_04690).
2. (S)-2-Acetolactate <=> 3-Hydroxy-3-methyl-2-oxobutanoic acid (R05071, EC 1.1.1.86). Catalysed by ketol-acid reductoisomerase: ilvC (LPA45_04695), ilvC (LPA45_29575).
3. 3-Hydroxy-3-methyl-2-oxobutanoic acid <=> (R)-2,3-Dihydroxy-3-methylbutanoate. (R)-2,3-Dihydroxy-3-methylbutanoate + NADP+ <=> 3-Hydroxy-3-methyl-2-oxobutanoic acid + NADPH + H+ (R04440, EC 1.1.1.86). Catalysed by ketol-acid reductoisomerase: ilvC.
- Alternative to steps 2-3: (S)-2-Acetolactate => (R)-2,3-Dihydroxy-3-methylbutanoate. (R)-2,3-Dihydroxy-3-methylbutanoate + NADP+ <=> (S)-2-Acetolactate + NADPH + H+ (R04439, EC 1.1.1.86). Catalysed by ketol-acid reductoisomerase: ilvC.
4. (R)-2,3-Dihydroxy-3-methylbutanoate => 3-Methyl-2-oxobutanoic acid. (R)-2,3-Dihydroxy-3-methylbutanoate <=> 3-Methyl-2-oxobutanoic acid + H2O (R04441, EC 4.2.1.9). Catalysed by dihydroxy-acid dehydratase: ilvD (LPA45_13805), ilvD (LPA45_19310), LPA45_32765.
5. 3-Methyl-2-oxobutanoic acid => L-Valine. L-Valine + 2-Oxoglutarate <=> 3-Methyl-2-oxobutanoic acid + L-Glutamate (R01214, EC 2.6.1.42). Catalysed by branched-chain amino acid aminotransferase: LPA45_02715.
6. New starting compound: 2-Oxobutanoate => (S)-2-Aceto-2-hydroxybutanoate. Pyruvate + 2-Oxobutanoate <=> (S)-2-Aceto-2-hydroxybutanoate + CO2 (R08648, EC 2.2.1.6). Catalysed by acetolactate synthase I/II/III large subunit: LPA45_04685, LPA45_10190, LPA45_23685, LPA45_24255; acetolactate synthase I/III small subunit: ilvN.
7. (S)-2-Aceto-2-hydroxybutanoate <=> (R)-3-Hydroxy-3-methyl-2-oxopentanoate (R05069, EC 1.1.1.86). Catalysed by ketol-acid reductoisomerase: ilvC.
8. (R)-3-Hydroxy-3-methyl-2-oxopentanoate <=> (R)-2,3-Dihydroxy-3-methylpentanoate. (R)-2,3-Dihydroxy-3-methylpentanoate + NADP+ <=> (R)-3-Hydroxy-3-methyl-2-oxopentanoate + NADPH + H+ (R05068, EC 1.1.1.86). Catalysed by ketol-acid reductoisomerase: ilvC.
9. (R)-2,3-Dihydroxy-3-methylpentanoate => (S)-3-Methyl-2-oxopentanoic acid. (R)-2,3-Dihydroxy-3-methylpentanoate <=> (S)-3-Methyl-2-oxopentanoic acid + H2O (R05070, EC 4.2.1.9). Catalysed by dihydroxy-acid dehydratase: ilvD, LPA45_32765.
10. (S)-3-Methyl-2-oxopentanoic acid => L-Isoleucine. L-Isoleucine + 2-Oxoglutarate <=> (S)-3-Methyl-2-oxopentanoic acid + L-Glutamate (R02199, EC 2.6.1.42). Catalysed by branched-chain amino acid aminotransferase: LPA45_02715.

Reaction sequence 2:
1. 3-Methyl-2-oxobutanoic acid + Acetyl-CoA => alpha-Isopropylmalate. alpha-Isopropylmalate + CoA <=> Acetyl-CoA + 3-Methyl-2-oxobutanoic acid + H2O (R01213, EC 2.3.3.13). Catalysed by 2-isopropylmalate synthase: LPA45_04715, leuA (LPA45_25870).
2. alpha-Isopropylmalate <=> (2R,3S)-3-Isopropylmalate. alpha-Isopropylmalate <=> 2-Isopropylmaleate + H2O (R03968, EC 4.2.1.33). Catalysed by 3-isopropylmalate/(R)-2-methylmalate dehydratase large subunit: leuC (LPA45_01860), LPA45_08500, leuC (LPA45_12080); 3-isopropylmalate/(R)-2-methylmalate dehydratase small subunit: leuD (LPA45_01865), leuD (LPA45_12070), LPA45_25970. Then: (2R,3S)-3-Isopropylmalate <=> 2-Isopropylmaleate + H2O (R04001, EC 4.2.1.33). Catalysed by 3-isopropylmalate/(R)-2-methylmalate dehydratase large subunit: leuC, LPA45_08500; 3-isopropylmalate/(R)-2-methylmalate dehydratase small subunit: leuD, LPA45_25970.
3. (2R,3S)-3-Isopropylmalate => 4-Methyl-2-oxopentanoate. (2R,3S)-3-Isopropylmalate + NAD+ <=> (2S)-2-Isopropyl-3-oxosuccinate + NADH + H+ (R04426, EC 1.1.1.85). Catalysed by 3-isopropylmalate dehydrogenase: leuB (LPA45_12065). Then: 4-Methyl-2-oxopentanoate + CO2 <=> (2S)-2-Isopropyl-3-oxosuccinate (R01652). Non-enzymatic.

Reaction sequence 3 (genes listed for only part of it):
1. Pyruvate => (R)-2-Methylmalate. Reaction R07399. No gene is listed for this step.
2. (R)-2-Methylmalate => 2-Methylmaleate. (R)-2-Methylmalate <=> 2-Methylmaleate + H2O (R03896, EC 4.2.1.35). Catalysed by 3-isopropylmalate/(R)-2-methylmalate dehydratase large subunit: leuC, LPA45_08500; 3-isopropylmalate/(R)-2-methylmalate dehydratase small subunit: leuD, LPA45_25970.
3. 2-Methylmaleate => D-erythro-3-Methylmalate. 2-Methylmaleate + H2O <=> D-erythro-3-Methylmalate (R03898, EC 4.2.1.35). Catalysed by 3-isopropylmalate/(R)-2-methylmalate dehydratase large subunit: leuC, LPA45_08500; 3-isopropylmalate/(R)-2-methylmalate dehydratase small subunit: leuD, LPA45_25970.
4. D-erythro-3-Methylmalate => 2-Oxobutanoate. 2-Oxobutanoate + CO2 + NADH + H+ <=> D-erythro-3-Methylmalate + NAD+ (R00994, EC 1.1.1.85). Catalysed by 3-isopropylmalate dehydrogenase: leuB.

Further reactions:
- L-Threonine => 2-Oxobutanoate. L-Threonine <=> 2-Oxobutanoate + Ammonia (R00996, EC 4.3.1.19). Catalysed by threonine dehydratase: ilvA (LPA45_01995).
- 3-Methyl-2-oxobutanoic acid <=> L-Valine. L-Valine + Pyruvate <=> 3-Methyl-2-oxobutanoic acid + L-Alanine (R01215, EC 2.6.1.66). Catalysed by alanine-synthesizing transaminase: LPA45_10375.
- L-Leucine <=> 4-Methyl-2-oxopentanoate. L-Leucine + 2-Oxoglutarate <=> 4-Methyl-2-oxopentanoate + L-Glutamate (R01090, EC 2.6.1.42). Catalysed by branched-chain amino acid aminotransferase: LPA45_02715.

The pathway described above: Valine, leucine and isoleucine biosynthesis - Cupriavidus sp. Agwp_2
KEGG pathway cupa00290
Class: Metabolism > Amino acid metabolism

Modules complete in this genome:
- Valine/isoleucine biosynthesis, pyruvate => valine / 2-oxobutanoate => isoleucine (M00019)
- Isoleucine biosynthesis, threonine => 2-oxobutanoate => isoleucine (M00570)
- Leucine biosynthesis, 2-oxoisovalerate => 2-oxoisocaproate (M00432)
